Valine, leucine and isoleucine degradation in an organism or community that the file does not name
Subsystem of Eubacterium_SEED_model (itsamit/BovineGut), a genome-scale metabolic model of an organism or community that the file does not name. It holds 4 reactions and 3 genes.
The model file names no subsystems; reactions are grouped by the subsystem or pathway that their identifiers have in BiGG, VMH, KEGG or MetaCyc, so a group may be only a fragment of its pathway.

reaction | equation | compartment | EC | gene rule | PMID
rxn01575_c0: L-Isoleucine:2-oxoglutarate aminotransferase | 2-Oxoglutarate + L-Isoleucine ⇌ L-Glutamate + 3MOP | cytosol_0 | 2.6.1.42 | fig|6666666.1032887.peg.2238 | -
rxn00903_c0: L-Valine:2-oxoglutarate aminotransferase | 2-Oxoglutarate + L-Valine ⇌ L-Glutamate + 3-Methyl-2-oxobutanoate | cytosol_0 | 2.6.1.42, 2.6.1.6 | fig|6666666.1032887.peg.2238 | -
rxn00806_c0: L-Leucine:2-oxoglutarate aminotransferase | 2-Oxoglutarate + L-Leucine ⇌ L-Glutamate + 4MOP | cytosol_0 | 2.6.1.42, 2.6.1.6, 2.6.1.67 | fig|6666666.1032887.peg.2238 | -
rxn00676_c0: acetyl CoA propanoyl CoA 2 C acetyltransferase | Acetyl-CoA + Propionyl-CoA ⇌ CoA + 2-Methylacetoacetyl-CoA | cytosol_0 | 2.3.1.16, 2.3.1.9 | fig|6666666.1032887.peg.4103 or fig|6666666.1032887.peg.3546 | -